One subsystem of TRUNC_070 (petemeng/metagenomics-best-practices), a genome-scale metabolic model of an organism or community that the file does not name: 5 reactions and 1 gene.

- 2 H+ + H2O + 3-Ureidopropanoate → CO2 + NH3 + beta-Alanine in the cytosol. N-Carbamoyl-beta-alanine amidohydrolase (EC 3.5.1.6), encoded by TRUNC_070__k141_10972_18.
- 2 H+ + H2O + 3-Ureidoisobutyrate → CO2 + NH3 + 3-Aminoisobutanoate in the cytosol. 3-Ureidoisobutyrate amidohydrolase (EC 3.5.1.6), encoded by TRUNC_070__k141_10972_18.
- 2 H+ + H2O + 2-Fluoro-3-ureidopropionic acid → CO2 + NH3 + alpha-Fluoro-beta-alanine in the cytosol. alpha-fluoro-beta-ureidopropionic acid amidohydrolase (EC 3.5.1.6), encoded by TRUNC_070__k141_10972_18.
- 2 H+ + H2O + 3-Ureidoisobutyrate → CO2 + NH3 + D-3-Amino-isobutanoate in the cytosol. 3-Ureidoisobutyrate amidohydrolase (EC 3.5.1.6), encoded by TRUNC_070__k141_10972_18.
- 2 H+ + H2O + 3-Ureidoisobutyrate → CO2 + NH3 + L-3-Amino-isobutyrate in the cytosol. 3-Ureidoisobutyrate amidohydrolase (EC 3.5.1.6), encoded by TRUNC_070__k141_10972_18.

Subsystem: uracil degradation I (reductive)